Lipopolysaccharide biosynthesis in an organism or community that the file does not name
Subsystem of gapfilled_cpd00002_c0 (C-CoMP-STC/GEM-mit1002), a genome-scale metabolic model of an organism or community that the file does not name. It holds 13 reactions and 13 genes.
The model file names no subsystems; reactions are grouped by the subsystem or pathway that their identifiers have in BiGG, VMH, KEGG or MetaCyc, so a group may be only a fragment of its pathway.

1. phosphoenolpyruvate:D-arabinose-5-phosphate C-(1-carboxyvinyl)transferase (phosphate-hydrolysing, 2-carboxy-2-oxoethyl-forming), EC 2.5.1.55, 4.1.2.16
   H2O + Phosphoenolpyruvate + D-Arabinose5-phosphate -> Phosphate + 3-Deoxy-D-manno-octulosonate8-phosphate  (cytosol)
   Genes: 1456

2. 3-Deoxy-D-manno-octulosonate-8-phosphate 8-phosphohydrolase, EC 3.1.3.45
   H2O + 3-Deoxy-D-manno-octulosonate8-phosphate -> Phosphate + KDO  (cytosol)
   Genes: 811

3. CTP:3-deoxy-D-manno-octulosonate cytidylyltransferase, EC 2.7.7.38
   CTP + KDO -> PPi + H+ + CMP-KDO  (cytosol)
   Genes: 1851

4. CMP-3-deoxy-D-manno-oct-2-ulosonate:(KDO)-lipid IVA 3-deoxy-D-manno-oct-2-ulosonate transferase, EC 2.4.99.13
   CMP-KDO + KDO-lipid IV(A) <-> CMP + H+ + kdo2-lipid iva  (cytosol)
   Genes: 378

5. Endotoxin Synthesis (lauroyl transferase), EC 2.3.1.-, 2.3.1.241
   kdo2-lipid iva + Dodecanoyl-ACP -> Lauroyl-KDO2-lipid IV(A) + ACP  (cytosol)
   Genes: 2781

6. CMP-3-deoxy-D-manno-oct-2-ulosonate:lipid IVA 3-deoxy-D-manno-oct-2-ulosonate transferase, EC 2.4.99.12
   CMP-KDO + Lipid IV(A) <-> CMP + H+ + KDO-lipid IV(A)  (cytosol)
   Genes: 378

7. ATP:(KDO)-lipid IVA 3-deoxy-alpha-D-manno-oct-2-ulopyranose 4-phosphotransferase, EC 2.7.1.166
   ATP + KDO-lipid IV(A) -> ADP + H+ + 4-O-Phospho-alpha-Kdo-(2->6)-lipid IVA  (cytosol)
   Genes: 55

8. (R)-3-Hydroxytetradecanoly-[acyl-carrier-protein]:UDP-N-acetyl-glucosamine 3-O-(3-hydroxytetradecanoyl)transferase, EC 2.3.1.129
   UDP-N-acetylglucosamine + H+ + HMA -> UDP-3-O-(beta-hydroxymyristoyl)-N-acetylglucosamine + ACP  (cytosol)
   Genes: 989 or 1665

9. UDP-3-O-[(3R)-3-hydroxymyristoyl]-N-acetylglucosamine amidohydrolase, EC 3.5.1.108
   H2O + UDP-3-O-(beta-hydroxymyristoyl)-N-acetylglucosamine <-> Acetate + UDP-3-O-(beta-hydroxymyristoyl)-D-glucosamine  (cytosol)
   Genes: 2916

10. (3R)-3-hydroxymyristoyl-[acyl-carrier protein]:UDP-3-O-[(3R)-3-hydroxymyristoyl]-alpha-D-glucosamine N-acetyltransferase, EC 2.3.1.191
   UDP-3-O-(beta-hydroxymyristoyl)-D-glucosamine + HMA -> UDP-2,3-bis(3-hydroxytetradecanoyl)glucosamine + ACP  (cytosol)
   Genes: 2613

11. UDP-2,3-bis(3-hydroxytetradecanoyl)glucosamine:2,3-bis-(3-hydroxytetradecanoyl)-alpha-D-glucosaminyl-1-phosphate 2,3-bis(3-hydroxytetradecanoyl)-glucosaminyltransferase, EC 2.4.1.182
   UDP-2,3-bis(3-hydroxytetradecanoyl)glucosamine + Lipid X <-> UDP + Lipid A disaccharide  (cytosol)
   Genes: 990

12. ATP:2,3,2',3'-tetrakis(3-hydroxytetradecanoyl)-D-glucosaminyl-beta-D-1,6-glucosaminyl-alpha-phosphate 4-O'-phosphotransferase, EC 2.7.1.130
   ATP + Lipid A disaccharide -> ADP + H+ + Lipid IV(A)  (cytosol)
   Genes: 1849

13. UDP-2,3-bis[(3R)-3-hydroxymyristoyl]-alpha-D-glucosamine 2,3-bis[(3R)-3-hydroxymyristoyl]-beta-D-glucosaminyl 1-phosphate phosphohydrolase, EC 3.6.1.54
   H2O + UDP-2,3-bis(3-hydroxytetradecanoyl)glucosamine -> 2 H+ + UMP + Lipid X  (cytosol)
   Genes: 2417

Genes: 1849, 1456, 811, 990, 2613, 2916, 1851, 2781, 378, 989, 1665, 2417, 55